One subsystem of reduced_model_S39 (LewisLabUCSD/iCHO3K), a genome-scale metabolic model of an organism or community that the file does not name: 7 reactions and 20 genes.

1. Glyceraldehyde oxidoreductase (NADP)
   NADP+ + glycerol ⇌ H+ + NADPH + d-glyceraldehyde  (cytosol)
   Genes: Akr1a1 or Akr1b1 or Akr1b8

2. 1-acylglycerol-3-phosphate O-acyltransferase 1
   rtotal2coa c + lysophosphatidic acid → CoA + phosphatidate(2-)  (cytosol)
   Genes: Agpat1 or Agpat2 or Agpat3 or Agpat4 or Agpat5 or Gpat4

3. phosphatidic acid phosphatase
   h2o + phosphatidate(2-) → phosphate + Diacylglycerol  (cytosol)
   Genes: Plpp3 or Plpp1 or Plpp2 or Plpp5

4. diacylglycerol acyltransferase
   Diacylglycerol + rtotal3coa c → CoA + triglyceride  (cytosol)
   Genes: Dgat2 or Dgat1

5. Triacylglycerol Lipase
   h2o + triglyceride → H+ + Diacylglycerol + r total 3 position  (cytosol)
   Genes: Lpl or Pnpla3 or Pnpla2

6. dihydroxyacetone phosphate acyltransferase
   dihydroxyacetone phosphate + rtotalcoa → CoA + Dihydroxyacetone phosphate acyl ester  (peroxisome)
   Genes: Gnpat

7. Triacylglycerol Lipase, extracellular
   h2o + triglyceride → H+ + Diacylglycerol + r total 3 position  (extracellular space)
   Genes: Lpl or Lipe

Subsystem: GLYCEROLIPID METABOLISM